Cyanoamino acid metabolism - Mycobacterium tuberculosis CCDC5079
KEGG pathway mte00460
Organism: Mycobacterium tuberculosis CCDC5079 (Prokaryotes > Bacteria > Actinomycetota > Mycobacterium)
The steps and any description are KEGG's general ones. This genome's genes are matched to them by orthology.
Class: Metabolism > Metabolism of other amino acids

Reactions
  L-Asparagine => L-Aspartate. L-Asparagine + H2O <=> L-Aspartate + Ammonia (R00485, EC 3.5.1.1). Catalysed by L-asparaginase: CCDC5079_1434.
  3-Cyano-L-alanine => gamma-Glutamyl-beta-cyanoalanine. 3-Cyano-L-alanine + L-Glutamate <=> gamma-Glutamyl-beta-cyanoalanine + H2O (R03970, EC 2.3.2.2). Catalysed by gamma-glutamyltranspeptidase / glutathione hydrolase: CCDC5079_0715, CCDC5079_2214.
  3-Aminopropiononitrile => gamma-Glutamyl-beta-aminopropiononitrile. 3-Aminopropiononitrile + L-Glutamate <=> gamma-Glutamyl-beta-aminopropiononitrile + H2O (R03971, EC 2.3.2.2). Catalysed by gamma-glutamyltranspeptidase / glutathione hydrolase: CCDC5079_0715, CCDC5079_2214.
  Dhurrin => (S)-4-Hydroxymandelonitrile. Dhurrin + H2O <=> (S)-4-Hydroxymandelonitrile + beta-D-Glucose (R10035, EC 3.2.1.21). Catalysed by beta-glucosidase: CCDC5079_0172.
  Glycine <=> L-Serine. 5,10-Methylenetetrahydrofolate + Glycine + H2O <=> Tetrahydrofolate + L-Serine (R00945, EC 2.1.2.1). Catalysed by glycine hydroxymethyltransferase: CCDC5079_1009, CCDC5079_0063.
  Prunasin => Mandelonitrile. Prunasin + H2O <=> Mandelonitrile + D-Glucose (R02558, EC 3.2.1.21). Catalysed by beta-glucosidase: CCDC5079_0172.
  Amygdalin => Prunasin. Prunasin + D-Glucose <=> Amygdalin + H2O (R02985, EC 3.2.1.21). Catalysed by beta-glucosidase: CCDC5079_0172.
  Lotaustralin => (2R)-2-Hydroxy-2-methylbutanenitrile. Lotaustralin + H2O <=> (2R)-2-Hydroxy-2-methylbutanenitrile + beta-D-Glucose (R10039, EC 3.2.1.21). Catalysed by beta-glucosidase: CCDC5079_0172.
  Linamarin => Acetone cyanohydrin. Linamarin + H2O <=> Acetone cyanohydrin + beta-D-Glucose (R10040, EC 3.2.1.21). Catalysed by beta-glucosidase: CCDC5079_0172.
